W289_S348.asm1 (Gibbons-Lab/2023_cdiff_venturelli): Purine metabolism
Organism: an organism or community that the file does not name
12 reactions and 8 genes.
The model file names no subsystems; reactions are grouped by the subsystem or pathway that their identifiers have in BiGG, VMH, KEGG or MetaCyc, so a group may be only a fragment of its pathway.

1. DGTP:pyruvate 2-O-phosphotransferase, cytosol, EC 2.7.1.40
   DGDP + H+ + Phosphoenolpyruvate -> DGTP + Pyruvate  (cytosol)
   Genes: W289_S348_k141_18_185

2. ANTDR
   ATP + Reduced FMN -> DATP + FMN C17H19N4O9P + H2O  (cytosol)
   Genes: W289_S348_k141_41_2

3. AP3S
   ADP + ATP + 4 H+ -> P1,P3-Bis(5-adenosyl) triphosphate + Diphosphate  (cytosol)
   Genes: W289_S348_k141_51_39

4. TPHAP
   H2O + P1,P3-Bis(5-adenosyl) triphosphate -> ADP + AMP + 5 H+  (cytosol)

5. Deoxyguanosine kinase, EC 2.7.1.113, 2.7.1.145, 2.7.1.74
   ATP + Deoxyguanosine -> ADP + DGMP + H+  (cytosol)
   Genes: W289_S348_k141_34_134

6. GDPDPKE
   ATP + GTP + 6 H+ -> AMP + PppGpp  (cytosol)
   Genes: W289_S348_k141_60_103 or W289_S348_k141_66_31

7. GDTPR
   H2O + PppGpp -> 8 H+ + Phosphate + Guanosine 3',5'-bis(diphosphate)  (cytosol)
   Genes: W289_S348_k141_33_79 or W289_S348_k141_66_31

8. PPGPPDPE
   H2O + PppGpp -> GTP + 7 H+ + Diphosphate  (cytosol)
   Genes: W289_S348_k141_60_103

9. Ribosylpyrimidine nucleosidase, EC 3.2.2.1, 3.2.2.8
   Guanosine + H2O -> Guanine + D-Ribose  (cytosol)
   Genes: W289_S348_k141_11_51

10. R1PI
   2-Deoxy-D-ribose 1-phosphate + 2 H+ <-> 2-deoxy-alpha-D-ribose 1-phosphate  (cytosol)

11. RNTR2_2
   Reduced FMN + GTP -> DGTP + FMN C17H19N4O9P + H2O  (cytosol)
   Genes: W289_S348_k141_41_2

12. DATP:pyruvate O2-phosphotransferase Purine metabolism EC:2.7.1.40
   DADP + H+ + Phosphoenolpyruvate -> DATP + Pyruvate  (cytosol)
   Genes: W289_S348_k141_18_185